One subsystem of AGORA2 Desulfovibrio desulfuricans subsp desulfuricans str ATCC 27774, a genome-scale metabolic model of Desulfovibrio desulfuricans subsp desulfuricans str ATCC 27774, version 2.01: 4 reactions and 10 genes.

1. Retinol Dehydrogenase (All-Trans), EC 1.1.1.1, 1.1.1.105
   NAD+ + All-trans-Retinol ⇌ H+ + NADH + All-trans-Retinal  (cytosol)
   Genes: WP_012624995.1 or DDES_RS10800 or DDES_RS10225 or DDES_RS07200 or WP_015939218.1 or WP_012625671.1 or WP_012625563.1
   Rhea 21287; KEGG R02124; MetaNetX MNXR103439

2. Retinol Isomerase (11-Cis), EC 5.2.1.7
   All-trans-Retinol ⇌ 11-cis-retinol  (cytosol)
   Genes: WP_012624805.1
   MetaNetX MNXR104002

3. Long-Chain-Alcohol O-Fatty-Acyltransferase, EC 2.3.1.75, 2.3.1.76, 2.3.1.135
   Palmitoyl-CoA (n-C16:0CoA) + 11-cis-retinol ⇌ 11-Cis-Retinyl-Palmitate + CoA  (cytosol)
   Genes: DDES_RS01555 or WP_012623942.1
   KEGG R08381

4. Acyl-CoA:retinol O-acyltransferase
   Acyl coenzyme A + All-trans-Retinol ⇌ Retinyl Ester + CoA + H+  (cytosol)
   Genes: DDES_RS01555 or WP_012623942.1

Genes: DDES_RS01555, WP_012623942.1, WP_012624995.1, DDES_RS10800, DDES_RS10225, DDES_RS07200, WP_015939218.1, WP_012625671.1, WP_012625563.1, WP_012624805.1

Subsystem: Vitamin A metabolism